# Cardiolipin Biosynthesis CL(10:0/13:0/13:0/18:0) (PW178656)

Organism: Homo sapiens
Category: Metabolic

## Reactions among these elements
1. Dihydroxyacetone phosphate + NADH => Glycerol 3-phosphate + NAD; enzyme: Glycerol-3-phosphate dehydrogenase [NAD(+)], cytoplasmic (GPD1)
2. Decanoyl-CoA + Glycerol 3-phosphate => Coenzyme A + LysoPA(10:0/0:0); enzyme: Glycerol-3-phosphate acyltransferase (GPAM), glycerol-3-phosphate acyltransferase
3. LysoPA(10:0/0:0) + Tridecanoyl-CoA => Coenzyme A + PA(10:0/13:0); enzyme: 1-Acyl-sn-glycerol-3-phosphate acyltransferase epsilon

## Proteins
Glycerol-3-phosphate dehydrogenase [NAD(+)], cytoplasmic (GPD1, P21695); 1-Acyl-sn-glycerol-3-phosphate acyltransferase epsilon (AGPAT5, Q9NUQ2); Phosphatidate cytidylyltransferase 2 (CDS2, O95674); CDP-diacylglycerol--glycerol-3-phosphate 3-phosphatidyltransferase, mitochondrial (PGS1, Q32NB8); Phosphatidylglycerophosphatase and protein-tyrosine phosphatase 1 (PTPMT1, Q8WUK0); Cardiolipin synthase (CRLS1, Q9UJA2); Glycerol-3-phosphate acyltransferase

## Genes in the diagram
GPAM

## Metabolites
Coenzyme A; Cytidine monophosphate; Cytidine triphosphate; Decanoyl-CoA; Dihydroxyacetone phosphate; Glycerol 3-phosphate; Hydrogen Ion; LysoPA(10:0/0:0); NAD; NADH; PA(10:0/13:0); PG(16:0/16:0); Phosphate; Pyrophosphate; Tridecanoyl-CoA; Water

## Summary
Cardiolipin (CL) is an important component of the inner mitochondrial membrane where it constitutes about 20% of the total lipid composition. It is essential for the optimal function of numerous enzymes that are involved in mitochondrial energy metabolism (Wikipedia). Cardiolipin biosynthesis occurs mainly in the mitochondria, but there also exists an alternative synthesis route for CDP-diacylglycerol that takes place in the endoplasmic reticulum. This second route may supplement this pathway. All membrane-localized enzymes are coloured dark green in the image. First, dihydroxyacetone phosphate (or glycerone phosphate) from glycolysis is used by the cytosolic enzyme glycerol-3-phosphate dehydrogenase [NAD(+)] to synthesize sn-glycerol 3-phosphate. Second, the mitochondrial outer membrane enzyme glycerol-3-phosphate acyltransferase esterifies an acyl-group to the sn-1 position of sn-glycerol 3-phosphate to form 1-acyl-sn-glycerol 3-phosphate (lysophosphatidic acid or LPA). Third, the enzyme 1-acyl-sn-glycerol-3-phosphate acyltransferase converts LPA into phosphatidic acid (PA or 1,2-diacyl-sn-glycerol 3-phosphate) by esterifying an acyl-group to the sn-2 position of the glycerol backbone. PA is then transferred to the inner mitochondrial membrane to continue cardiolipin synthesis. Fourth, magnesium-dependent phosphatidate cytidylyltransferase catalyzes the conversion of PA into CDP-diacylglycerol. Fifth, CDP-diacylglycerol--glycerol-3-phosphate 3-phosphatidyltransferase synthesizes phosphatidylglycerophosphate (PGP). Sixth, phosphatidylglycerophosphatase and protein-tyrosine phosphatase dephosphorylates PGP to form phosphatidylglycerol (PG). Last, cardiolipin synthase catalyzes the synthesis of cardiolipin by transferring a phosphatidyl group from a second CDP-diacylglycerol to PG. It requires a divalent metal cation cofactor.

## References
PMID 16678169, PMID 21173190, PMID 22409430, PMID 18238778, PMID 16460752